One subsystem of KBase model GCF_000144645.1, a genome-scale metabolic model of Thermosediminibacter oceani DSM 16646: 4 reactions and 5 genes.
The model file names no subsystems; reactions are grouped by the subsystem or pathway that their identifiers have in BiGG, VMH, KEGG or MetaCyc, so a group may be only a fragment of its pathway.

1. Propane-1,2-diol hydro-lyase, EC 4.2.1.28
   1,2-Propanediol → H2O + Propanal  (cytosol)
   Genes: TOCE_RS02780 or TOCE_RS02790 or TOCE_RS02785
   KEGG R02376

2. ATP:propanoate phosphotransferase, EC 2.7.2.1, 2.7.2.15
   ATP + Propionate ⇌ ADP + Propionyl phosphate  (cytosol)
   Genes: TOCE_RS05220
   KEGG R01353

3. propanoyl-CoA:phosphate propanoyltransferase, EC 2.3.1.-, 2.3.1.222, 2.3.1.8
   Phosphate + Propionyl-CoA ⇌ CoA + Propionyl phosphate  (cytosol)
   Genes: TOCE_RS05215
   KEGG R00921

4. propanoyl-CoA:formate C-propanoyltransferase, EC 2.3.1.-, 2.3.1.54
   CoA + 2-Oxobutyrate → Formate + Propionyl-CoA  (cytosol)
   KEGG R06987

Genes: TOCE_RS02780, TOCE_RS02790, TOCE_RS02785, TOCE_RS05215, TOCE_RS05220

Subsystem: Propanoate metabolism